One subsystem of model_spneumoniaeR6 (BioSystemsUM/BioISO), a genome-scale metabolic model of an organism or community that the file does not name: 12 reactions and 7 genes.

1. ATP+L-Aspartate=>ADP+4-Phospho-L-aspartate, EC 2.7.2.4
   L-Aspartate + ATP → 4-Phospho-L-aspartate + ADP  (cytoplasmic)
   Genes: lysC

2. 4-Phospho-L-aspartate+NADPH+H+=>L-Aspartate4-semialdehyde+Orthophosphate+NADP+, EC 1.2.1.11
   H+ + 4-Phospho-L-aspartate + NADPH → NADP+ + L-Aspartate 4-semialdehyde + Orthophosphate  (cytoplasmic)
   Genes: asd

3. L-Aspartate4-semialdehyde+NADPH+H+=>L-Homoserine+NADP+, EC 1.1.1.3
   H+ + L-Aspartate 4-semialdehyde + NADPH → L-Homoserine + NADP+  (cytoplasmic)
   Genes: hom

4. L-Aspartate4-semialdehyde+NADH+H+=>L-Homoserine+NAD+, EC 1.1.1.3
   NADH + H+ + L-Aspartate 4-semialdehyde → L-Homoserine + NAD+  (cytoplasmic)
   Genes: hom

5. L-Aspartate4-semialdehyde+Pyruvate=>(2S,4S)-4-Hydroxy-2,3,4,5-tetrahydrodipicolinate+H2O, EC 4.3.3.7
   Pyruvate + L-Aspartate 4-semialdehyde → H2O + (2S,4S)-4-Hydroxy-2,3,4,5-tetrahydrodipicolinate  (cytoplasmic)

6. (2S,4S)-4-Hydroxy-2,3,4,5-tetrahydrodipicolinate+NADPH+H+=>2,3,4,5-Tetrahydrodipicolinate+NADP++H2O, EC 1.3.1.26
   (2S,4S)-4-Hydroxy-2,3,4,5-tetrahydrodipicolinate + H+ + NADPH → H2O + 2,3,4,5-Tetrahydrodipicolinate + NADP+  (cytoplasmic)
   Genes: dapB

7. 2,3,4,5-Tetrahydrodipicolinate+Acetyl-CoA+H2O=>N-Acetyl-L-2-amino-6-oxopimelate+CoA, EC 2.3.1.89
   H2O + 2,3,4,5-Tetrahydrodipicolinate + Acetyl-CoA → CoA + N-Acetyl-L-2-amino-6-oxopimelate  (cytoplasmic)
   Genes: dapD

8. N-Acetyl-L-2-amino-6-oxopimelate+L-Glutamate=>N6-Acetyl-LL-2,6-diaminoheptanedioate+2-Oxoglutarate
   N-Acetyl-L-2-amino-6-oxopimelate + L-Glutamate → 2-Oxoglutarate + N6-Acetyl-LL-2,6-diaminoheptanedioate  (cytoplasmic)

9. N6-Acetyl-LL-2,6-diaminoheptanedioate+H2O<=>Acetate+LL-2,6-Diaminoheptanedioate, EC 3.5.1.47
   H2O + N6-Acetyl-LL-2,6-diaminoheptanedioate ⇌ LL-2,6-Diaminoheptanedioate + Acetate  (cytoplasmic)
   Genes: hipO

10. LL-2,6-Diaminoheptanedioate<=>meso-2,6-Diaminoheptanedioate, EC 5.1.1.7
   LL-2,6-Diaminoheptanedioate ⇌ meso-2,6-Diaminoheptanedioate  (cytoplasmic)

11. meso-2,6-Diaminoheptanedioate=>L-Lysine+CO2, EC 4.1.1.20
   meso-2,6-Diaminoheptanedioate → L-Lysine + CO2  (cytoplasmic)
   Genes: lysA

12. (2S,4S)-4-Hydroxy-2,3,4,5-tetrahydrodipicolinate+NADH+H+=>2,3,4,5-Tetrahydrodipicolinate+NAD++H2O, EC 1.3.1.26
   NADH + (2S,4S)-4-Hydroxy-2,3,4,5-tetrahydrodipicolinate + H+ → H2O + 2,3,4,5-Tetrahydrodipicolinate + NAD+  (cytoplasmic)
   Genes: dapB

Genes: hipO, lysC, dapD, lysA, asd, dapB, hom

Subsystem: Lysine biosynthesis